BF_SR_Cellulose (itsamit/BovineGut): genome-scale metabolic model of an organism or community that the file does not name
File BF_SR_Cellulose.sbml in the GitHub repository itsamit/BovineGut.

The model has 2563 reactions, 2647 metabolites and 1248 genes. Metabolites by compartment: c0bf 1270, c0sr 1149, extracellular space 223, cytosol 5.
The model file names no subsystems; reactions are grouped by the subsystem or pathway that their identifiers have in BiGG, VMH, KEGG or MetaCyc, so a group may be only a fragment of its pathway.

Subsystems (reactions, genes):
- Reactions with no subsystem: 739, 458
- Transport: 188, 124
- Exchange and demand reactions: 117, 0
- Purine metabolism: 108, 76
- Pyrimidine metabolism: 89, 77
- Fatty acid biosynthesis: 77, 15
- Porphyrin and chlorophyll metabolism: 63, 28
- Glycine, serine and threonine metabolism: 43, 46
- Glycolysis / Gluconeogenesis: 42, 46
- Arginine and proline metabolism: 42, 32
- Phenylalanine, tyrosine and tryptophan biosynthesis: 40, 40
- Cysteine and methionine metabolism: 37, 37
- Amino sugar and nucleotide sugar metabolism: 37, 47
- Galactose metabolism: 34, 43
- Nicotinate and nicotinamide metabolism: 33, 32
- Alanine, aspartate and glutamate metabolism: 31, 44
- Pentose and glucuronate interconversions: 30, 34
- Histidine metabolism: 28, 31
- Pentose phosphate pathway: 26, 37
- Terpenoid backbone biosynthesis: 25, 19
- Valine, leucine and isoleucine biosynthesis: 25, 11
- Starch and sucrose metabolism: 24, 46
- Folate biosynthesis: 22, 17
- Pantothenate and CoA biosynthesis: 21, 20
- Thiamine metabolism: 20, 12
- One carbon pool by folate: 20, 14
- Lipopolysaccharide biosynthesis: 19, 15
- Lysine biosynthesis: 19, 10
- Riboflavin metabolism: 18, 10
- Fructose and mannose metabolism: 18, 21
- Glyoxylate and dicarboxylate metabolism: 18, 19
- Propanoate metabolism: 17, 18
- Pyruvate metabolism: 17, 22
- Vitamin B6 metabolism: 16, 12
- Glycerophospholipid metabolism: 15, 13
- Naphthalene degradation: 15, 6
- Ubiquinone and other terpenoid-quinone biosynthesis: 14, 9
- Butanoate metabolism: 14, 14
- Peptidoglycan biosynthesis: 13, 9
- Streptomycin biosynthesis: 12, 16
- Primary bile acid biosynthesis: 12, 15
- beta-Alanine metabolism: 12, 16
- Anthocyanin biosynthesis: 12, 2
- Citrate cycle (TCA cycle): 12, 7
- Fatty acid elongation: 11, 3
- Valine, leucine and isoleucine degradation: 11, 7
- Inositol phosphate metabolism: 10, 9
- Glutathione metabolism: 10, 8
- Ascorbate and aldarate metabolism: 9, 12
- Sphingolipid metabolism: 8, 34
- Lysine degradation: 8, 7
- Phenylalanine metabolism: 8, 9
- Atrazine degradation: 8, 6
- D-Glutamine and D-glutamate metabolism: 8, 7
- Benzoate degradation: 8, 6
- Carbon fixation in photosynthetic organisms: 8, 14
- Methane metabolism: 7, 14
- Glycerolipid metabolism: 7, 9
- Limonene and pinene degradation: 6, 4
- Taurine and hypotaurine metabolism: 6, 8
- Geraniol degradation: 6, 2
- Polycyclic aromatic hydrocarbon degradation: 6, 4
- Drug metabolism - cytochrome P450: 6, 3
- Fatty Acid Degradation: 6, 6
- Phenylpropanoid biosynthesis: 5, 2
- Aminobenzoate degradation: 5, 5
- Tyrosine metabolism: 5, 4
- Tryptophan metabolism: 5, 3
- Retinol metabolism: 5, 4
- Drug metabolism - other enzymes: 5, 7
- Arachidonic acid metabolism: 4, 2
- Ether lipid metabolism: 4, 2
- Cyanoamino acid metabolism: 4, 6
- superpathway of chorismate metabolism: 4, 3
- Chloroalkane and chloroalkene degradation: 4, 3
- Nitrogen metabolism: 4, 4
- D-Alanine metabolism: 4, 3
- Xylene degradation: 4, 2
- Glycosphingolipid biosynthesis - ganglio series: 4, 20
- Zeatin biosynthesis: 4, 2
- long-chain fatty acid activation: 4, 8
- Selenocompound metabolism: 3, 3
- Phosphonate and phosphinate metabolism: 3, 3
- aerobic respiration I (cytochrome c): 3, 6
- superpathway of purines degradation in plants: 2, 2
- glycerol-3-phosphate to cytochrome bo oxidase electron transfer: 2, 2
- superpathway of (Kdo)2-lipid A biosynthesis: 2, 2
- Ethylbenzene degradation: 2, 2
- (aminomethyl)phosphonate degradation: 2, 2
- 2-deoxy-D-glucose 6-phosphate degradation: 2, 2
- poly(ribitol phosphate) wall teichoic acid biosynthesis I (B. subtilis): 2, 2
- Sulfur metabolism: 2, 2
- fructan biosynthesis: 2, 3
- citrate lyase activation: 2, 2
- Clavulanic acid biosynthesis: 2, 2
- DDT degradation: 2, 2
- rubber biosynthesis: 2, 2
- Lipid A-core biosynthesis (E. coli K-12): 2, 3
- sophoraflavanone G biosynthesis: 2, 2
- galactitol degradation: 2, 3
- superpathway of phospholipid biosynthesis II (plants): 2, 2
- ATP biosynthesis: 2, 14
- adenosylcobalamin biosynthesis II (aerobic): 2, 1
- Dioxin degradation: 2, 2
- lactose degradation II: 2, 18
- ophiobolin F biosynthesis: 2, 3
- Metabolism of xenobiotics by cytochrome P450: 2, 3
- L-lysine biosynthesis V: 2, 2
- Sesquiterpenoid and triterpenoid biosynthesis: 2, 2
- sedoheptulose bisphosphate bypass: 2, 5
- Monoterpenoid biosynthesis: 2, 3
- 2'-deoxymugineic acid phytosiderophore biosynthesis: 2, 2
- L-isoleucine degradation I: 2, 0
- L-leucine degradation I: 2, 0
- superpathway of branched chain amino acid biosynthesis: 2, 0
- Biosynthesis of siderophore group nonribosomal peptides: 2, 2
- Biosynthesis of 12-, 14- and 16-membered macrolides: 2, 1
- Steroid biosynthesis: 2, 1
- glycerol degradation I: 1, 1
- 1,3-propanediol biosynthesis (engineered): 1, 3
- glycerol degradation V: 1, 6
- heterolactic fermentation: 1, 1
- Biotin metabolism: 1, 1
- Carbon fixation pathways in prokaryotes: 1, 5
- Styrene degradation: 1, 1
- L-cysteine degradation III: 1, 1
- methylglyoxal degradation VI: 1, 1
- S-adenosyl-L-methionine cycle I: 1, 1
- pyruvate fermentation to opines: 1, 1
- acetyl-CoA fermentation to butanoate II: 1, 1
- succinoglycan biosynthesis: 1, 3
- Indole alkaloid biosynthesis: 1, 1
- Polyketide sugar unit biosynthesis: 1, 1
- Tropane, piperidine and pyridine alkaloid biosynthesis: 1, 1
- Penicillin and cephalosporin biosynthesis: 1, 2
- Caprolactam degradation: 1, 1
- arsenic detoxification (mammals): 1, 1
- enterobacterial common antigen biosynthesis: 1, 0
- 4-aminobutanoate degradation V: 1, 0

Biomass reaction GramNegativeBiomass auto biomass: 0.0250106 Peptidoglycan polymer (n subunits) + 0.154519 L-Phenylalanine + 0.010648 Phosphatidylglycerol dioctadecanoyl + 0.00309647 FAD + Protein biosynthesis + 0.010648 phosphatidylethanolamine dioctadecanoyl + 0.010648 Diisoheptadecanoylphosphatidylglycerol + 0.285438 L-Lysine + 0.135407 GTP + 0.00309647 CoA + 0.00309647 Ca2+ + 0.0160207 dGTP + 0.00309647 Siroheme + 40.1102 ATP + 0.241799 L-Isoleucine + 0.00309647 NAD + 0.00309647 Pyridoxal phosphate + 0.010648 Isoheptadecanoylcardiolipin (B. subtilis) + 0.010648 Dianteisoheptadecanoylphosphatidylethanolamine + 0.211073 L-Threonine + 0.120677 L-Tyrosine + 0.246697 L-Arginine + 0.00309647 Mn2+ + 0.0908319 UTP + 0.00309647 ACP + 0.427934 L-Alanine + 0.00309647 Mg + 0.352233 L-Valine + 0.00309647 NADP + DNA replication + 0.375389 L-Leucine + 0.0792636 L-Histidine + 0.010648 Anteisoheptadecanoylcardiolipin (B. subtilis) + 0.00309647 Heme + 0.00309647 Cu2+ + 0.0160207 dCTP + 0.00309647 fe3 + RNA transcription + 0.00309647 Putrescine + 0.00309647 K+ + 0.010648 Diisoheptadecanoylphosphatidylethanolamine + 0.00309647 10-Formyltetrahydrofolate + 0.0472019 L-Tryptophan + 0.010648 Stearoylcardiolipin (B. subtilis) + 0.00309647 Co2+ + 0.0250106 core oligosaccharide lipid A + 0.00309647 Sulfate + 0.219088 L-Glutamine + 0.50987 Glycine + 0.0841036 CTP + 0.00309647 Riboflavin + 0.00309647 Zn2+ + 0.0250106 Bactoprenyl diphosphate + 0.0160207 dATP + 0.0160207 TTP + 0.00309647 5-Methyltetrahydrofolate + 0.184355 L-Proline + 0.00309647 GSH + 0.00309647 S-Adenosyl-L-methionine + 0.00309647 Calomide + 0.010648 Dianteisoheptadecanoylphosphatidylglycerol + 0.0761465 L-Cysteine + 0.00309647 Cl- => Biomass + 0.00309647 Dimethylbenzimidazole + 0.00309647 apo-ACP + 39.9969 Phosphate + 0.0250106 Peptidoglycan polymer (n-1 subunits) + 0.00309647 Cobinamide + 40 H+ + 40 ADP

Biomass reaction GramPositiveBiomass auto biomass: Protein biosynthesis + 0.261005 L-Glutamine + 0.00793966 K+ + 0.00793966 FAD + 0.216753 L-Serine + 0.307716 L-Valine + 0.00793966 S-Adenosyl-L-methionine + 0.00180606 Isoheptadecanoyllipoteichoic acid (n=24), linked, N-acetyl-D-glucosamine + 0.00180606 Anteisoheptadecanoyllipoteichoic acid (n=24), linked, N-acetyl-D-glucosamine + 0.00180606 Anteisoheptadecanoyllipoteichoic acid (n=24), linked, glucose substituted + 0.00180606 Isoheptadecanoyllipoteichoic acid (n=24), linked, unsubstituted + 41.257 H+ + 0.0819482 L-Histidine + 0.00180606 Bactoprenyl diphosphate + 0.193398 L-Arginine + 0.00793966 Cl- + 0.0261242 CTP + 0.00793966 Mn2+ + 0.00793966 NADP + 0.00793966 Putrescine + 0.00793966 10-Formyltetrahydrofolate + 0.148326 L-Asparagine + 0.00793966 Zn2+ + 0.270429 L-Isoleucine + 0.00793966 Cu2+ + 0.00858713 Isoheptadecanoylcardiolipin (B. subtilis) + 0.0424026 GTP + 0.00793966 NAD + 0.00180606 Isoheptadecanoyllipoteichoic acid (n=24), linked, D-alanine substituted + 0.161028 L-Proline + 0.00180606 Stearoyllipoteichoic acid (n=24), linked, N-acetyl-D-glucosamine + 0.00858713 Diisoheptadecanoylphosphatidylglycerol + 0.34746 L-Leucine + 0.00858713 Anteisoheptadecanoylcardiolipin (B. subtilis) + 0.00858713 Phosphatidylglycerol dioctadecanoyl + 0.0134367 dCTP + 0.00858713 phosphatidylethanolamine dioctadecanoyl + 0.00180606 tcam + 0.323695 L-Lysine + 0.0544956 L-Tryptophan + 0.00180606 Stearoyllipoteichoic acid (n=24), linked, glucose substituted + 0.00793966 GSH + 0.0134367 TTP + 0.00793966 5-Methyltetrahydrofolate + 0.056954 L-Cysteine + 0.00793966 Ubiquinone-8 + 0.00858713 Dianteisoheptadecanoylphosphatidylethanolamine + 0.00793966 Pyridoxal phosphate + 0.00793966 Ca2+ + 0.00858713 Stearoylcardiolipin (B. subtilis) + 0.267561 L-Alanine + 0.00180606 Stearoyllipoteichoic acid (n=24), linked, D-alanine substituted + 0.00180606 glycerol teichoic acid (n=45), linked, unsubstituted + 0.00180606 Anteisoheptadecanoyllipoteichoic acid (n=24), linked, unsubstituted + 0.00793966 CoA + 0.0282247 UTP + 0.00180606 Stearoyllipoteichoic acid (n=24), linked, unsubstituted + 41.2914 ATP + 0.00793966 Fe2+ + 0.00793966 Riboflavin + 0.00858713 Dianteisoheptadecanoylphosphatidylglycerol + 0.00793966 ACP + 0.0134367 dATP + 0.00180606 Isoheptadecanoyllipoteichoic acid (n=24), linked, glucose substituted + 0.186842 L-Threonine + 0.0134367 dGTP + 0.00180606 glycerol teichoic acid (n=45), linked, D-ala substituted + 0.00858713 Diisoheptadecanoylphosphatidylethanolamine + 0.00180606 glycerol teichoic acid (n=45), linked, glucose substituted + 0.00793966 Calomide + 0.00793966 fe3 + DNA replication + 0.00793966 Sulfate + 0.00793966 Co2+ + RNA transcription + 0.00180606 Anteisoheptadecanoyllipoteichoic acid (n=24), linked, D-alanine substituted + 0.00793966 Mg + 0.00180606 Peptidoglycan polymer (n subunits) + 0.00793966 Siroheme + 0.261005 L-Glutamate => Biomass + 0.00793966 Cobinamide + 41.2491 Phosphate + 41.257 ADP + 0.00722423 Peptidoglycan polymer (n-1 subunits) + 0.184893 PPi + 45.354 H2O + 0.00793966 apo-ACP + 0.00793966 Dimethylbenzimidazole